A KEGG organism pathway
Organism: Phaeobacter sp. G2 (Prokaryotes > Bacteria > Alphaproteobacteria > Phaeobacter)
Genes are placed on KEGG's reference pathway by orthology. The organism may not use every step.

Reaction sequence 1:
1. IMP => Xanthosine 5'-phosphate. IMP + NAD+ + H2O <=> Xanthosine 5'-phosphate + NADH + H+ (R01130, EC 1.1.1.205). Catalysed by IMP dehydrogenase: guaB (N1037_11615).
2. Xanthosine 5'-phosphate => GMP. ATP + Xanthosine 5'-phosphate + Ammonia <=> AMP + Diphosphate + GMP (R01230, EC 6.3.5.2). Catalysed by GMP synthase (glutamine-hydrolysing): guaA (N1037_11305). Alternatively: ATP + Xanthosine 5'-phosphate + L-Glutamine + H2O <=> AMP + Diphosphate + GMP + L-Glutamate (R01231, EC 6.3.5.2). Catalysed by GMP synthase (glutamine-hydrolysing): guaA.
3. GMP <=> GDP. ATP + GMP <=> ADP + GDP (R00332, EC 2.7.4.8). Catalysed by guanylate kinase: gmk (N1037_12300).
4. GDP <=> GTP. ATP + GDP <=> ADP + GTP (R00330, EC 2.7.4.6). Catalysed by nucleoside-diphosphate kinase: ndk (N1037_13665).

Reaction sequence 2:
1. UMP <=> UDP. ATP + UMP <=> ADP + UDP (R00158, EC 2.7.4.22). Catalysed by uridylate kinase: pyrH (N1037_11065).
2. UDP <=> UTP. ATP + UDP <=> ADP + UTP (R00156, EC 2.7.4.6). Catalysed by nucleoside-diphosphate kinase: ndk.
3. UTP => CTP. ATP + UTP + Ammonia <=> ADP + Orthophosphate + CTP (R00571, EC 6.3.4.2). Catalysed by CTP synthase: N1037_15805. Alternatively: ATP + UTP + L-Glutamine + H2O <=> ADP + Orthophosphate + CTP + L-Glutamate (R00573, EC 6.3.4.2). Catalysed by CTP synthase: N1037_15805.
4. CTP <=> CDP. ATP + CDP <=> ADP + CTP (R00570, EC 2.7.4.6). Catalysed by nucleoside-diphosphate kinase: ndk.

Reaction sequence 3 (genes listed for only part of it):
1. AMP => IMP. Reaction R00181. No gene is listed for this step.
2. IMP => Inosine. IMP + H2O <=> Inosine + Orthophosphate (R01126, EC 3.1.3.5). Catalysed by 5'/3'-nucleotidase: surE (N1037_09560); 5'-nucleotidase / UDP-sugar diphosphatase: N1037_10205.
3. From the substrate of step 1: AMP => Adenosine. AMP + H2O <=> Adenosine + Orthophosphate (R00183, EC 3.1.3.5). Catalysed by 5'/3'-nucleotidase: surE; 5'-nucleotidase / UDP-sugar diphosphatase: N1037_10205.
4. Adenosine => Inosine. Adenosine + H2O <=> Inosine + Ammonia (R01560, EC 3.5.4.4). Catalysed by purine-nucleoside/S-methyl-5'-thioadenosine phosphorylase / adenosine deaminase: pgeF (N1037_16270).
5. Inosine <=> Hypoxanthine. Inosine + Orthophosphate <=> Hypoxanthine + alpha-D-Ribose 1-phosphate (R01863, EC 2.4.2.1). Catalysed by purine-nucleoside phosphorylase: deoD (N1037_04445); purine-nucleoside/S-methyl-5'-thioadenosine phosphorylase / adenosine deaminase: pgeF.
6. Hypoxanthine => Xanthine. Hypoxanthine + NAD+ + H2O <=> Xanthine + NADH + H+ (R01768, EC 1.17.1.4). Catalysed by xanthine dehydrogenase small subunit: xdhA (N1037_07455); xanthine dehydrogenase large subunit: xdhB (N1037_07450).
7. Xanthine => Urate. Xanthine + NAD+ + H2O <=> Urate + NADH + H+ (R02103, EC 1.17.1.4). Catalysed by xanthine dehydrogenase small subunit: xdhA; xanthine dehydrogenase large subunit: xdhB.

Reaction sequence 4:
1. IMP => N6-(1,2-Dicarboxyethyl)-AMP. GTP + IMP + L-Aspartate <=> GDP + Orthophosphate + N6-(1,2-Dicarboxyethyl)-AMP (R01135, EC 6.3.4.4). Catalysed by adenylosuccinate synthase: N1037_15780.
2. N6-(1,2-Dicarboxyethyl)-AMP => AMP. N6-(1,2-Dicarboxyethyl)-AMP <=> Fumarate + AMP (R01083, EC 4.3.2.2). Catalysed by adenylosuccinate lyase: purB (N1037_10880).
3. AMP <=> ADP. ATP + AMP <=> 2 ADP (R00127, EC 2.7.4.3). Catalysed by adenylate kinase: N1037_10625, N1037_18270.
4. ADP <=> ATP. ATP + NDP <=> ADP + Nucleoside triphosphate (R00331, EC 2.7.4.6). Catalysed by nucleoside-diphosphate kinase: ndk.

Reaction sequence 5:
1. GMP => Guanosine. GMP + H2O <=> Guanosine + Orthophosphate (R01227, EC 3.1.3.5). Catalysed by 5'/3'-nucleotidase: surE; 5'-nucleotidase / UDP-sugar diphosphatase: N1037_10205.
2. Guanosine <=> Guanine. Guanosine + Orthophosphate <=> Guanine + alpha-D-Ribose 1-phosphate (R02147, EC 2.4.2.1). Catalysed by purine-nucleoside phosphorylase: deoD; purine-nucleoside/S-methyl-5'-thioadenosine phosphorylase / adenosine deaminase: pgeF.
3. Guanine => Xanthine. Guanine + H2O <=> Xanthine + Ammonia (R01676, EC 3.5.4.3). Catalysed by guanine deaminase: guaD (N1037_15145).
4. Xanthine => Urate. Reaction R02103 (xdhA, xdhB), as in step 7 of reaction sequence 3.

Reaction sequence 6:
1. ADP => dADP. dADP + Thioredoxin disulfide + H2O <=> Thioredoxin + ADP (R02017, EC 1.17.4.1). Catalysed by ribonucleoside-diphosphate reductase alpha chain: N1037_07495, N1037_12495.
2. dADP <=> dATP. ATP + dADP <=> ADP + dATP (R01137, EC 2.7.4.6). Catalysed by nucleoside-diphosphate kinase: ndk.
3. New starting compound: GDP => dGDP. dGDP + Thioredoxin disulfide + H2O <=> GDP + Thioredoxin (R02019, EC 1.17.4.1). Catalysed by ribonucleoside-diphosphate reductase alpha chain: N1037_07495, N1037_12495.
4. dGDP <=> dGTP. ATP + dGDP <=> ADP + dGTP (R01857, EC 2.7.4.6). Catalysed by nucleoside-diphosphate kinase: ndk.
5. New starting compound: CDP => dCDP. dCDP + Thioredoxin disulfide + H2O <=> Thioredoxin + CDP (R02024, EC 1.17.4.1). Catalysed by ribonucleoside-diphosphate reductase alpha chain: N1037_07495, N1037_12495.
6. dCDP <=> dCTP. ATP + dCDP <=> ADP + dCTP (R02326, EC 2.7.4.6). Catalysed by nucleoside-diphosphate kinase: ndk.
7. New starting compound: UDP <=> dUDP. dUDP + Thioredoxin disulfide + H2O <=> Thioredoxin + UDP (R02018, EC 1.17.4.1). Catalysed by ribonucleoside-diphosphate reductase alpha chain: N1037_07495, N1037_12495.
8. dUDP <=> dUTP. ATP + dUDP <=> ADP + dUTP (R02331, EC 2.7.4.6). Catalysed by nucleoside-diphosphate kinase: ndk.

Reaction sequence 7:
1. UDP <=> dUDP. Reaction R02018 (N1037_07495, N1037_12495), as in step 7 of reaction sequence 6.
2. dUDP <=> dUTP. Reaction R02331 (ndk), as in step 8 of reaction sequence 6.
3. dUTP => dUMP. dUTP + H2O <=> dUMP + Diphosphate (R02100, EC 3.6.1.23). Catalysed by dUTP diphosphatase: dut (N1037_05345).
4. dUMP => dTMP. dUMP + 5,10-Methylenetetrahydrofolate <=> Dihydrofolate + dTMP (R02101, EC 2.1.1.45). Catalysed by thymidylate synthase: N1037_14350.
5. dTMP => dTDP. ATP + dTMP <=> ADP + dTDP (R02094, EC 2.7.4.9). Catalysed by dTMP kinase: tmk (N1037_16730).
6. dTDP <=> dTTP. ATP + dTDP <=> ADP + dTTP (R02093, EC 2.7.4.6). Catalysed by nucleoside-diphosphate kinase: ndk.

Further reactions:
* AMP => Adenine. AMP + H2O <=> Adenine + D-Ribose 5-phosphate (R00182, EC 3.2.2.4). Catalysed by AMP nucleosidase: N1037_00385.
* Adenine <=> AMP. AMP + Diphosphate <=> Adenine + 5-Phospho-alpha-D-ribose 1-diphosphate (R00190, EC 2.4.2.7). Catalysed by adenine phosphoribosyltransferase: N1037_06920.
* Adenine => Hypoxanthine. Adenine + H2O <=> Hypoxanthine + Ammonia (R01244, EC 3.5.4.2). Catalysed by adenine deaminase: ade (N1037_00380).
* Hypoxanthine => IMP. IMP + Diphosphate <=> Hypoxanthine + 5-Phospho-alpha-D-ribose 1-diphosphate (R01132, EC 2.4.2.8). Catalysed by hypoxanthine phosphoribosyltransferase: hpt (N1037_11345).
* dGTP => Deoxyguanosine. dGTP + H2O <=> Deoxyguanosine + Triphosphate (R01856, EC 3.1.5.1). Catalysed by dGTPase: dgt (N1037_03085), N1037_13940.
* dGMP => Deoxyguanosine. dGMP + H2O <=> Deoxyguanosine + Orthophosphate (R01968, EC 3.1.3.5, 3.1.3.89). Catalysed by 5'/3'-nucleotidase: surE; 5'-nucleotidase: N1037_01015; 5'-nucleotidase / UDP-sugar diphosphatase: N1037_10205.
* Deoxyguanosine <=> Guanine. Deoxyguanosine + Orthophosphate <=> Guanine + 2-Deoxy-D-ribose 1-phosphate (R01969, EC 2.4.2.1). Catalysed by purine-nucleoside phosphorylase: deoD.
* Guanine => GMP. GMP + Diphosphate <=> Guanine + 5-Phospho-alpha-D-ribose 1-diphosphate (R01229, EC 2.4.2.22, 2.4.2.8). Catalysed by hypoxanthine phosphoribosyltransferase: hpt; xanthine phosphoribosyltransferase: gpt (N1037_12525).
* dGMP <=> dGDP. ATP + dGMP <=> ADP + dGDP (R02090, EC 2.7.4.8). Catalysed by guanylate kinase: gmk.
* Cytosine => Uracil. Cytosine + H2O <=> Uracil + Ammonia (R00974, EC 3.5.4.1). Catalysed by cytosine/creatinine deaminase: N1037_05155.
* Uracil => UMP. UMP + Diphosphate <=> Uracil + 5-Phospho-alpha-D-ribose 1-diphosphate (R00966, EC 2.4.2.9). Catalysed by uracil phosphoribosyltransferase: upp (N1037_10005).
* UMP => Uridine. UMP + H2O <=> Uridine + Orthophosphate (R00963, EC 3.1.3.5). Catalysed by 5'/3'-nucleotidase: surE; 5'-nucleotidase / UDP-sugar diphosphatase: N1037_10205.
* CMP => Cytidine. CMP + H2O <=> Cytidine + Orthophosphate (R00511, EC 3.1.3.5). Catalysed by 5'/3'-nucleotidase: surE; 5'-nucleotidase / UDP-sugar diphosphatase: N1037_10205.
* CMP <=> CDP. ATP + CMP <=> ADP + CDP (R00512, EC 2.7.4.25). Catalysed by CMP/dCMP kinase: cmk (N1037_17200).
* Cytidine => Uridine. Cytidine + H2O <=> Uridine + Ammonia (R01878, EC 3.5.4.5). Catalysed by cytidine deaminase: N1037_09990.
* dUMP => dUDP. ATP + dUMP <=> ADP + dUDP (R02098, EC 2.7.4.9). Catalysed by dTMP kinase: tmk.
* dUMP => Deoxyuridine. dUMP + H2O <=> Deoxyuridine + Orthophosphate (R02102, EC 3.1.3.5, 3.1.3.89). Catalysed by 5'/3'-nucleotidase: surE; 5'-nucleotidase: N1037_01015; 5'-nucleotidase / UDP-sugar diphosphatase: N1037_10205.
* Deoxyuridine => dUMP. ATP + Deoxyuridine <=> ADP + dUMP (R02099, EC 2.7.1.21). Catalysed by thymidine kinase: N1037_16230.
* dCMP => Deoxycytidine. dCMP + H2O <=> Deoxycytidine + Orthophosphate (R01664, EC 3.1.3.5, 3.1.3.89). Catalysed by 5'/3'-nucleotidase: surE; 5'-nucleotidase: N1037_01015; 5'-nucleotidase / UDP-sugar diphosphatase: N1037_10205.
* dCMP <=> dCDP. ATP + dCMP <=> ADP + dCDP (R01665, EC 2.7.4.25). Catalysed by CMP/dCMP kinase: cmk.
* Deoxycytidine => Deoxyuridine. Deoxycytidine + H2O <=> Deoxyuridine + Ammonia (R02485, EC 3.5.4.5). Catalysed by cytidine deaminase: N1037_09990.
* dCTP => dUTP. dCTP + H2O <=> dUTP + Ammonia (R02325, EC 3.5.4.13). Catalysed by dCTP deaminase: N1037_13895.
* dTMP => Thymidine. dTMP + H2O <=> Thymidine + Orthophosphate (R01569, EC 3.1.3.5, 3.1.3.89). Catalysed by 5'/3'-nucleotidase: surE; 5'-nucleotidase: N1037_01015; 5'-nucleotidase / UDP-sugar diphosphatase: N1037_10205.
* Thymidine => dTMP. ATP + Thymidine <=> ADP + dTMP (R01567, EC 2.7.1.21). Catalysed by thymidine kinase: N1037_16230.
* Thymidine <=> Thymine. Thymidine + Orthophosphate <=> Thymine + 2-Deoxy-D-ribose 1-phosphate (R01570, EC 2.4.2.4). Catalysed by thymidine phosphorylase: N1037_09995.
* dTTP => dTMP. dTTP + H2O <=> dTMP + Diphosphate (R11323, EC 3.6.1.9, 3.6.1.-). Catalysed by nucleoside triphosphate diphosphatase: mazG (N1037_13770); nucleoside triphosphate pyrophosphatase: N1037_00875, N1037_02795.
* Adenosine <=> Adenine. Adenosine + Orthophosphate <=> Adenine + alpha-D-Ribose 1-phosphate (R01561, EC 2.4.2.1). Catalysed by purine-nucleoside phosphorylase: deoD; purine-nucleoside/S-methyl-5'-thioadenosine phosphorylase / adenosine deaminase: pgeF.
* Xanthine => Xanthosine 5'-phosphate. Xanthosine 5'-phosphate + Diphosphate <=> Xanthine + 5-Phospho-alpha-D-ribose 1-diphosphate (R02142, EC 2.4.2.22, 2.4.2.8). Catalysed by hypoxanthine phosphoribosyltransferase: hpt; xanthine phosphoribosyltransferase: gpt.
* Xanthosine 5'-phosphate => Xanthosine. Xanthosine 5'-phosphate + H2O <=> Xanthosine + Orthophosphate (R02719, EC 3.1.3.5). Catalysed by 5'/3'-nucleotidase: surE; 5'-nucleotidase / UDP-sugar diphosphatase: N1037_10205.
* Xanthosine <=> Xanthine. Xanthosine + Orthophosphate <=> Xanthine + alpha-D-Ribose 1-phosphate (R02297, EC 2.4.2.1). Catalysed by purine-nucleoside phosphorylase: deoD.
* ATP => AMP. ATP + H2O <=> AMP + Diphosphate (R00087, EC 3.6.1.9). Catalysed by nucleoside triphosphate diphosphatase: mazG.
* GTP => GMP. GTP + H2O <=> GMP + Diphosphate (R00426, EC 3.6.1.9). Catalysed by nucleoside triphosphate diphosphatase: mazG.
* UTP => UMP. UTP + H2O <=> UMP + Diphosphate (R00662, EC 3.6.1.9, 3.6.1.-). Catalysed by nucleoside triphosphate diphosphatase: mazG; nucleoside triphosphate pyrophosphatase: N1037_00875, N1037_02795.
* CTP => CMP. CTP + H2O <=> CMP + Diphosphate (R00515, EC 3.6.1.9, 3.6.1.-). Catalysed by nucleoside triphosphate diphosphatase: mazG; nucleoside triphosphate pyrophosphatase: N1037_00875, N1037_02795.
* XTP => Xanthosine 5'-phosphate. XTP + H2O <=> Xanthosine 5'-phosphate + Diphosphate (R02720, EC 3.6.1.66). Catalysed by XTP/dITP diphosphohydrolase: rdgB (N1037_00825).
* dIDP <=> dITP. ATP + dIDP <=> ADP + dITP (R03530, EC 2.7.4.6). Catalysed by nucleoside-diphosphate kinase: ndk.
* dITP => 2'-Deoxyinosine 5'-phosphate. dITP + H2O <=> 2'-Deoxyinosine 5'-phosphate + Diphosphate (R03531, EC 3.6.1.66). Catalysed by XTP/dITP diphosphohydrolase: rdgB.
* 2'-Deoxyinosine 5'-phosphate => Deoxyinosine. 2'-Deoxyinosine 5'-phosphate + H2O <=> Deoxyinosine + Orthophosphate (R12958, EC 3.1.3.5, 3.1.3.89). Catalysed by 5'/3'-nucleotidase: surE; 5'-nucleotidase: N1037_01015; 5'-nucleotidase / UDP-sugar diphosphatase: N1037_10205.
* Deoxyinosine <=> Hypoxanthine. Deoxyinosine + Orthophosphate <=> Hypoxanthine + 2-Deoxy-D-ribose 1-phosphate (R02748, EC 2.4.2.1). Catalysed by purine-nucleoside phosphorylase: deoD.
* IDP <=> ITP. ATP + IDP <=> ADP + ITP (R00722, EC 2.7.4.6). Catalysed by nucleoside-diphosphate kinase: ndk.
* dAMP <=> dADP. ATP + dAMP <=> ADP + dADP (R01547, EC 2.7.4.3). Catalysed by adenylate kinase: N1037_10625, N1037_18270.
* dAMP => Deoxyadenosine. dAMP + H2O <=> Deoxyadenosine + Orthophosphate (R02088, EC 3.1.3.5, 3.1.3.89). Catalysed by 5'/3'-nucleotidase: surE; 5'-nucleotidase: N1037_01015; 5'-nucleotidase / UDP-sugar diphosphatase: N1037_10205.
* Deoxyadenosine <=> Adenine. Deoxyadenosine + Orthophosphate <=> Adenine + 2-Deoxy-D-ribose 1-phosphate (R02557, EC 2.4.2.1). Catalysed by purine-nucleoside phosphorylase: deoD.

Name of this pathway: Nucleotide metabolism - Phaeobacter sp. G2
KEGG pathway phae01232
Class: Pathway map

Modules complete in this genome:
* Adenine ribonucleotide biosynthesis, IMP => ADP,ATP (M00049)
* Guanine ribonucleotide biosynthesis, IMP => GDP,GTP (M00050)
* Pyrimidine ribonucleotide biosynthesis, UMP => UDP/UTP,CDP/CTP (M00052)
* Guanine ribonucleotide degradation, GMP => Urate (M00959)
* Adenine ribonucleotide degradation, AMP => Urate (M00958)
